Xenobiotics metabolism in Escherichia coli KTE86
Subsystem of AGORA2 Escherichia coli KTE86, a genome-scale metabolic model of Escherichia coli KTE86, version 2.01. It holds 34 reactions and 42 genes.

1. 2-Aryl-2-methylmalonate carboxy-lyase
   2-Aryl-2-methylmalonate + H+ ⇌ 2-Arylpropionate + CO2  (cytosol)
   Genes: A1W5_RS08630 or WP_001283513.1

2. alcophosphamide:NAD+ oxidoreductase
   Aldophosphamide + H+ + NADH ⇌ Alcophosphamide + NAD+  (cytosol)
   Genes: A1W5_RS19150 or A1W5_RS13215 or A1W5_RS15820 or WP_001058819.1 or A1W5_RS20835 or A1W5_RS01985 or A1W5_RS00480 or WP_001519241.1 or WP_000234751.1 or A1W5_RS14085 or WP_000737378.1

3. 2-carboxybenzaldehyde dehydrogenase
   H2O + NAD+ + o-Formylbenzoic acid ⇌ 2 H+ + NADH + Phthalate  (cytosol)
   Genes: WP_001289178.1 or A1W5_RS02770 or WP_000799949.1

4. Cyclohexylamine:oxygen oxidoreductase (deaminating)
   Cyclohexylamine + H2O + O2 → Cyclohexanone + Hydrogen peroxide + Ammonium  (cytosol)
   Genes: WP_001094477.1 or A1W5_RS07745

5. cis-3-Chloro-2-propene-1-ol:NAD+ oxidoreductase
   cis-3-Chloro-2-propene-1-ol + NAD+ ⇌ cis-3-Chloroallyl aldehyde + H+ + NADH  (cytosol)
   Genes: WP_000234751.1 or A1W5_RS14085 or WP_001519241.1 or WP_000737378.1 or A1W5_RS01985 or A1W5_RS00480 or WP_001058819.1 or A1W5_RS20835 or A1W5_RS19150 or A1W5_RS13215 or A1W5_RS15820

6. Cephalosporin-C acetylhdrolase
   Cephalosporin C + H2O ⇌ Acetate + Deacetylcephalosporin C + H+  (cytosol)
   Genes: WP_001298606.1

7. Malonyl-CoA:3,4-dichloroaniline N-malonyltransferase
   3,4-Dichloroaniline + Malonyl-CoA ⇌ N-(3,4-Dichlorophenyl)-malonamate + CoA  (cytosol)
   Genes: A1W5_RS13285 or WP_000187876.1

8. Dichloromethane chloride-lyase (chloride-hydrolysing)
   Dichloromethane + H2O ⇌ 2 Hydrochloric Acid + formaldehyde  (cytosol)
   Genes: WP_000281691.1 or A1W5_RS04600 or A1W5_RS00915

9. formaldehyde:NAD+ oxidoreductase (mycothiol-formylating)
   formaldehyde + Mycothiol + NAD+ ⇌ H+ + NADH + S-Formylmycothiol  (cytosol)
   Genes: WP_001289178.1 or A1W5_RS02770 or WP_000799949.1

10. 5,6-dihydro-5-fluorouracil amidohydrolase
   5,6-Dihydro-5-fluorouracil + H2O ⇌ alpha-Fluoro-beta-ureidopropionic acid + H+  (cytosol)
   Genes: A1W5_RS10660 or A1W5_RS16395

11. 5-deoxy-5-fluorocytidine aminohydrolase
   5-Deoxy-5-fluorocytidine + H2O + H+ ⇌ 5-Deoxy-5-fluorouridine + Ammonium  (cytosol)
   Genes: A1W5_RS20010

12. N-Formimino-L-aspartate iminohydrolase
   H2O + N-Formimino-L-aspartate ⇌ N-Formyl-L-aspartate + Ammonium  (cytosol)
   Genes: A1W5_RS20080

13. ATP:5-fluorodeoxyuridine 5-phosphotransferase
   5-Fluorodeoxyuridine + ATP ⇌ 5-Fluorodeoxyuridine monophosphate + ADP  (cytosol)
   Genes: WP_001173653.1

14. ATP:5-fluorouridine 5-phosphotransferase
   5-Fluorouridine + ATP ⇌ 5-Fluorouridine monophosphate + ADP  (cytosol)
   Genes: WP_001350149.1 or A1W5_RS06555

15. 5-fluorouridine monophosphate:diphosphate phospho-alpha-D-ribosyl-transferase
   5-Fluorouracil + H+ + 5-Phospho-alpha-D-ribose 1-diphosphate ⇌ 5-Fluorouridine monophosphate + Diphosphate  (cytosol)
   Genes: A1W5_RS08850 or WP_000334223.1

16. ATP:guanidinoethyyl-methyl-phosphate phosphotransferase
   ATP + Guanidinoethyl methyl phosphate ⇌ ADP + H+ + N-Phosphoguanidinoethyl methyl phosphate  (cytosol)
   Genes: WP_001296288.1 or A1W5_RS08100

17. 4-Hydroxybenzoylformate carboxy-lyase
   4-Hydroxybenzoylformate + H+ ⇌ 4-Hydroxybenzaldehyde (iJN746) + CO2  (cytosol)
   Genes: A1W5_RS0124365

18. Trichloroethanol:NAD+ Oxidoreductase, EC 1.1.1.1
   Chloral Hydrate + H+ + NADH → Trichloroethanol + H2O + NAD+  (cytosol)
   Genes: A1W5_RS20835 or WP_001058819.1 or A1W5_RS15820 or A1W5_RS19150 or A1W5_RS13215 or WP_000737378.1 or WP_000234751.1 or A1W5_RS14085 or WP_001519241.1 or A1W5_RS00480 or A1W5_RS01985

19. 4-Hydroxymethylsalicylaldehyde: NAD+ Oxidoreductase
   2-Hydroxy-4-hydroxymethyl-benzaldehyde + H2O + NAD+ ⇌ 4-Hydroxymethylsalicylate + 2 H+ + NADH  (cytosol)
   Genes: WP_000799949.1 or WP_001289178.1 or A1W5_RS02770

20. 1-Hydroxy-2-naphthaldehyde: NAD+ Oxidoreductase
   1-Hydroxy-2-naphthaldehyde + H2O + NAD+ ⇌ 1-Hydroxy-2-naphthoate + 2 H+ + NADH  (cytosol)
   Genes: WP_001289178.1 or A1W5_RS02770 or WP_000799949.1

21. 2-hydroxy-6-oxocyclohexane-1-carbonyl-CoA hydrolase (decyclizing)
   6-Oxo-2-hydroxycyclohexane-1-carboxyl-CoA + H2O ⇌ 3-Hydroxypimelyl-CoA + H+  (cytosol)
   Genes: A1W5_RS09620 or A1W5_RS20760

22. 4-hydroxy-5-phenyltetrahydro-1,3-oxazin-2-one:NAD+ oxidoreductase
   4-Hydroxy-5-phenyltetrahydro-1,3-oxazin-2-one + NAD+ ⇌ 5-Phenyl-1,3-oxazinane-2,4-dione + H+ + NADH  (cytosol)
   Genes: WP_001058819.1 or A1W5_RS20835 or A1W5_RS13215 or A1W5_RS19150 or A1W5_RS15820 or WP_001519241.1 or A1W5_RS14085 or WP_000234751.1 or WP_000737378.1 or A1W5_RS01985 or A1W5_RS00480

23. 3-Isopropylbut-3-enoyl-CoA thioesterase
   3-Isopropylbut-3-enoyl-CoA + H2O ⇌ 3-Isopropylbut-3-enoic acid + CoA + 2 H+  (cytosol)
   Genes: A1W5_RS20760 or A1W5_RS09620

24. 2-Ketocyclohexane-1-carboxyl-CoA Hydrolase
   2-Oxocyclohexane-1-carbonyl-CoA + H2O ⇌ 2 H+ + Pimeloyl-CoA  (cytosol)
   Genes: A1W5_RS20760 or A1W5_RS09620

25. ATP:5-methyldeoxycytidine-5-phosphate phosphotransferase
   ATP + Deoxy-5-methylcytidylate ⇌ 5-Methyldeoxycytidine diphosphate + ADP  (cytosol)
   Genes: WP_000224573.1

26. 3-Methylsalicylaldehyde: NAD+ Oxidoreductase
   H2O + 2-Hydroxy-3-methylbenzaldehyde + NAD+ ⇌ 3-Methylsalicylate + 2 H+ + NADH  (cytosol)
   Genes: WP_000799949.1 or A1W5_RS02770 or WP_001289178.1

27. 1-Naphthaldehyde: NAD+ Oxidoreductase
   1-Naphthaldehyde + H2O + NAD+ ⇌ alpha-Naphthoic acid + 2 H+ + NADH  (cytosol)
   Genes: WP_001289178.1 or A1W5_RS02770 or WP_000799949.1

28. 2-Naphthaldehyde: NAD+ Oxidoreductase
   2-Naphthaldehyde + H2O + NAD+ ⇌ beta-Naphthoic acid + 2 H+ + NADH  (cytosol)
   Genes: A1W5_RS02770 or WP_001289178.1 or WP_000799949.1

29. Penicillin hydrolase
   H2O + Penicillin ⇌ H+ + Penicilloic acid  (cytosol)
   Genes: A1W5_RS16395 or A1W5_RS10660

30. Penicillin G Hydrolase
   H2O + Penicillin G → Benzylpenicilloic acid + H+  (cytosol)
   Genes: A1W5_RS10660 or A1W5_RS16395

31. 2-phenyl-1,3-propanediol monocarbamate:NAD+ oxidoreductase
   2-Phenyl-1,3-propanediol monocarbamate + NAD+ ⇌ 3-Carbamoyl-2-phenylpropionaldehyde + H+ + NADH  (cytosol)
   Genes: A1W5_RS15820 or A1W5_RS13215 or A1W5_RS19150 or A1W5_RS20835 or WP_001058819.1 or A1W5_RS00480 or A1W5_RS01985 or WP_000737378.1 or A1W5_RS14085 or WP_000234751.1 or WP_001519241.1

32. trans-3-Chloro-2-propene-1-ol:NAD+ oxidoreductase
   NAD+ + trans-3-Chloro-2-propene-1-ol ⇌ H+ + NADH + trans-3-Chloroallyl aldehyde  (cytosol)
   Genes: WP_000737378.1 or WP_000234751.1 or A1W5_RS14085 or WP_001519241.1 or A1W5_RS00480 or A1W5_RS01985 or A1W5_RS20835 or WP_001058819.1 or A1W5_RS15820 or A1W5_RS13215 or A1W5_RS19150

33. 6-thioinosine 5-monophosphate:NAD+ oxidoreductase
   6-Thioinosine 5-monophosphate + H2O + NAD+ ⇌ 6-Thioxanthine 5-monophosphate + H+ + NADH  (cytosol)
   Genes: WP_001296289.1

34. ATP:viomycin O-phosphotransferase
   ATP + Viomycin ⇌ ADP + H+ + O-Phosphoviomycin  (cytosol)
   Genes: A1W5_RS17020 or WP_000002907.1